A KEGG organism pathway
Organism: Salvelinus namaycush (lake trout) (Eukaryotes > Animals > Fishes > other Teleostei)
Projected from a reference pathway through KEGG orthologs, so not all of it need apply to this organism.

[Reaction sequence 1]
1) UDP-N-acetyl-alpha-D-glucosamine => N-Acetyl-D-mannosamine. UDP-N-acetyl-alpha-D-glucosamine + H2O <=> N-Acetyl-D-mannosamine + UDP (R00414, EC 3.2.1.183). Catalysed by bifunctional UDP-N-acetylglucosamine 2-epimerase / N-acetylmannosamine kinase: gne (120034994), 120052903.
2) N-Acetyl-D-mannosamine => N-Acetyl-D-mannosamine 6-phosphate. ATP + N-Acetyl-D-mannosamine <=> ADP + N-Acetyl-D-mannosamine 6-phosphate (R02705, EC 2.7.1.60). Catalysed by bifunctional UDP-N-acetylglucosamine 2-epimerase / N-acetylmannosamine kinase: gne, 120052903.
3) N-Acetyl-D-mannosamine 6-phosphate => N-Acetylneuraminate 9-phosphate. N-Acetylneuraminate 9-phosphate + Orthophosphate <=> N-Acetyl-D-mannosamine 6-phosphate + Phosphoenolpyruvate + H2O (R04435, EC 2.5.1.56, 2.5.1.57). Catalysed by sialic acid synthase: 120034903, 120051990, 120052901.
4) N-Acetylneuraminate 9-phosphate => N-Acetylneuraminate. N-Acetylneuraminate 9-phosphate + H2O <=> N-Acetylneuraminate + Orthophosphate (R01805, EC 3.1.3.29). Catalysed by N-acylneuraminate-9-phosphatase: 120045591.
5) N-Acetylneuraminate <=> CMP-N-acetylneuraminate. CTP + N-Acetylneuraminate <=> Diphosphate + CMP-N-acetylneuraminate (R01117, EC 2.7.7.43). Catalysed by N-acylneuraminate/3-deoxy-D-glycero-D-galacto-nononate cytidylyltransferase: 120031773, 120031774, 120035099, 120035151, 120049417, 120050104.
6) CMP-N-acetylneuraminate <=> CMP-N-glycoloylneuraminate. CMP-N-acetylneuraminate + 2 Ferrocytochrome b5 + Oxygen + 2 H+ <=> CMP-N-glycoloylneuraminate + 2 Ferricytochrome b5 + H2O (R01115, EC 1.14.18.2). Catalysed by CMP-N-acetylneuraminate monooxygenase: cmah (120049174).

[Reaction sequence 2]
1) D-Fructose 6-phosphate => D-Glucosamine 6-phosphate. L-Glutamine + D-Fructose 6-phosphate <=> L-Glutamate + D-Glucosamine 6-phosphate (R00768, EC 2.6.1.16). Catalysed by glutamine---fructose-6-phosphate transaminase (isomerizing): 120018933, 120021318, 120047081, 120062563, 120063228.
2) D-Glucosamine 6-phosphate => N-Acetyl-D-glucosamine 6-phosphate. Acetyl-CoA + D-Glucosamine 6-phosphate <=> CoA + N-Acetyl-D-glucosamine 6-phosphate (R02058, EC 2.3.1.4). Catalysed by glucosamine-phosphate N-acetyltransferase: gnpnat1 (120023842).
3) N-Acetyl-D-glucosamine 6-phosphate <=> N-Acetyl-alpha-D-glucosamine 1-phosphate (R08193, EC 5.4.2.3). Catalysed by phosphoacetylglucosamine mutase: pgm3 (120019030).
4) N-Acetyl-alpha-D-glucosamine 1-phosphate => UDP-N-acetyl-alpha-D-glucosamine. UTP + N-Acetyl-alpha-D-glucosamine 1-phosphate <=> Diphosphate + UDP-N-acetyl-alpha-D-glucosamine (R00416, EC 2.7.7.23). Catalysed by UDP-N-acetylglucosamine/UDP-N-acetylgalactosamine diphosphorylase: uap1l1 (120025807), 120052602, 120054939.

[Reaction sequence 3]
1) alpha-D-Glucose => alpha-D-Glucose 6-phosphate. ATP + alpha-D-Glucose <=> ADP + alpha-D-Glucose 6-phosphate (R01786, EC 2.7.1.1, 2.7.1.2). Catalysed by hexokinase: 120029606, 120032981, 120037739, 120043849, hkdc1 (120046661), 120046662, 120062908, 120066359; glucokinase: 120055478, 120063382.
2) alpha-D-Glucose 6-phosphate => D-Glucose 1-phosphate. D-Glucose 1-phosphate <=> alpha-D-Glucose 6-phosphate (R00959, EC 5.4.2.2). Catalysed by phosphoglucomutase: 120052659, pgm1 (120055024), 120055741.
3) D-Glucose 1-phosphate => UDP-glucose. UTP + D-Glucose 1-phosphate <=> Diphosphate + UDP-glucose (R00289, EC 2.7.7.9). Catalysed by UTP--glucose-1-phosphate uridylyltransferase: 120032407, 120041727, 120042934, 120065467.

[Reaction sequence 4]
1) D-Mannose => D-Mannose 6-phosphate. ATP + D-Mannose <=> ADP + D-Mannose 6-phosphate (R01326, EC 2.7.1.1). Catalysed by hexokinase: 120029606, 120032981, 120037739, 120043849, hkdc1, 120046662, 120062908, 120066359.
2) D-Mannose 6-phosphate <=> D-Mannose 1-phosphate (R01818, EC 5.4.2.8). Catalysed by phosphomannomutase: 120034049, 120037786.
3) D-Mannose 1-phosphate => GDP-mannose. GTP + D-Mannose 1-phosphate <=> Diphosphate + GDP-mannose (R00885, EC 2.7.7.13). Catalysed by mannose-1-phosphate guanylyltransferase: 120058219, 120064421, gmppb (120065507).

[Reaction sequence 5]
1) GDP-mannose => GDP-4-dehydro-6-deoxy-D-mannose. GDP-mannose <=> GDP-4-dehydro-6-deoxy-D-mannose + H2O (R00888, EC 4.2.1.47). Catalysed by GDPmannose 4,6-dehydratase: gmds (120054528).
2) GDP-4-dehydro-6-deoxy-D-mannose => GDP-L-fucose. GDP-L-fucose + NADP+ <=> GDP-4-dehydro-6-deoxy-D-mannose + NADPH + H+ (R05692, EC 1.1.1.271). Catalysed by GDP-L-fucose synthase: 120034606, 120035338, 120035339, 120038214, 120040846, 120052631, 120054561, 120066719.

[Reaction sequence 6]
1) L-Fucose => L-Fucose 1-phosphate. ATP + L-Fucose <=> ADP + L-Fucose 1-phosphate (R03161, EC 2.7.1.52). Catalysed by fucokinase: 120066026.
2) L-Fucose 1-phosphate => GDP-L-fucose. GTP + L-Fucose 1-phosphate <=> Diphosphate + GDP-L-fucose (R01951, EC 2.7.7.30). Catalysed by fucose-1-phosphate guanylyltransferase: 120054404.

[Reaction sequence 7 (genes listed for only part of it)]
1) UDP-glucose => UDP-glucuronate. UDP-glucose + H2O + 2 NAD+ <=> UDP-glucuronate + 2 NADH + 2 H+ (R00286, EC 1.1.1.22). Catalysed by UDPglucose 6-dehydrogenase: 120021731, 120056633.
2) UDP-glucuronate => UDP-D-xylose. UDP-glucuronate <=> UDP-D-xylose + CO2 (R01384, EC 4.1.1.35). Catalysed by UDP-glucuronate decarboxylase: uxs1 (120058498), 120063978.
3) UDP-D-xylose <=> UDP-L-arabinose. Reaction R01473. No gene is listed for this step.

[Reaction sequence 8 (genes listed for only part of it)]
1) myo-Inositol => D-Glucuronate. myo-Inositol + Oxygen <=> D-Glucuronate + H2O (R01184, EC 1.13.99.1). Catalysed by inositol oxygenase: miox (120060723).
2) D-Glucuronate => D-Glucuronate 1-phosphate. ATP + D-Glucuronate <=> ADP + D-Glucuronate 1-phosphate (R01476, EC 2.7.1.43). Catalysed by glucuronokinase: 120028596.
3) D-Glucuronate 1-phosphate => UDP-glucuronate. Reaction R01381. No gene is listed for this step.

[Further reactions]
* dTDP-glucose => dTDP-4-oxo-6-deoxy-D-glucose. dTDP-glucose <=> dTDP-4-oxo-6-deoxy-D-glucose + H2O (R06513, EC 4.2.1.46). Catalysed by dTDP-glucose 4,6-dehydratase: 120033358, 120051409.
* D-Fructose 6-phosphate <=> D-Mannose 6-phosphate. D-Mannose 6-phosphate <=> D-Fructose 6-phosphate (R00772, EC 5.3.1.8). Catalysed by mannose-6-phosphate isomerase: 120066086.
* N-Acetyl-alpha-D-galactosamine 1-phosphate => UDP-N-acetyl-D-galactosamine. UTP + N-Acetyl-alpha-D-galactosamine 1-phosphate <=> Diphosphate + UDP-N-acetyl-D-galactosamine (R10183, EC 2.7.7.83). Catalysed by UDP-N-acetylglucosamine/UDP-N-acetylgalactosamine diphosphorylase: uap1l1, 120052602, 120054939.
* D-Mannose 6-phosphate => 3-Deoxy-D-glycero-D-galacto-non-2-ulopyranosonate 9-phosphate. Phosphoenolpyruvate + D-Mannose 6-phosphate + H2O <=> 3-Deoxy-D-glycero-D-galacto-non-2-ulopyranosonate 9-phosphate + Orthophosphate (R11439, EC 2.5.1.132). Catalysed by sialic acid synthase: 120034903, 120051990, 120052901.
* 3-Deoxy-D-glycero-D-galacto-non-2-ulopyranosonate => CMP-3-deoxy-D-glycero-D-galacto-non-2-ulopyranosonate. CTP + 3-Deoxy-D-glycero-D-galacto-non-2-ulopyranosonate <=> Diphosphate + CMP-3-deoxy-D-glycero-D-galacto-non-2-ulopyranosonate (R11441, EC 2.7.7.92). Catalysed by N-acylneuraminate/3-deoxy-D-glycero-D-galacto-nononate cytidylyltransferase: 120031773, 120031774, 120035099, 120035151, 120049417, 120050104.
* N-Acetyl-D-glucosamine => N-Acetyl-D-glucosamine 6-phosphate. ATP + N-Acetyl-D-glucosamine <=> ADP + N-Acetyl-D-glucosamine 6-phosphate (R01201, EC 2.7.1.59). Catalysed by N-acetylglucosamine kinase: nagk (120043353).
* alpha-D-Galactose => alpha-D-Galactose 1-phosphate. ATP + alpha-D-Galactose <=> ADP + alpha-D-Galactose 1-phosphate (R01092, EC 2.7.1.6). Catalysed by galactokinase: galk1 (120046106).
* UDP-glucose <=> UDP-alpha-D-galactose (R00291, EC 5.1.3.2). Catalysed by UDP-glucose 4-epimerase: 120023192, 120059869.
* alpha-D-Glucose 6-phosphate <=> D-Fructose 6-phosphate (R13199, EC 5.3.1.9). Catalysed by glucose-6-phosphate isomerase: 120025179, 120056609, gpia (120066330).
* D-Fructose => D-Fructose 6-phosphate. ATP + D-Fructose <=> ADP + D-Fructose 6-phosphate (R00760, EC 2.7.1.1). Catalysed by hexokinase: 120029606, 120032981, 120037739, 120043849, hkdc1, 120046662, 120062908, 120066359.
* D-Glucosamine => D-Glucosamine 6-phosphate. ATP + D-Glucosamine <=> ADP + D-Glucosamine 6-phosphate (R01961, EC 2.7.1.1). Catalysed by hexokinase: 120029606, 120032981, 120037739, 120043849, hkdc1, 120046662, 120062908, 120066359.
* N-Acetyl-D-galactosamine => N-Acetyl-alpha-D-galactosamine 1-phosphate. N-Acetyl-D-galactosamine + ATP <=> N-Acetyl-alpha-D-galactosamine 1-phosphate + ADP (R08967, EC 2.7.1.157). Catalysed by N-acetylgalactosamine kinase: galk2 (120066439).

The pathway described above: Biosynthesis of nucleotide sugars - Salvelinus namaycush (lake trout)
KEGG pathway snh01250
Class: Pathway map

[Modules complete in this genome]
* UDP-Glc biosynthesis, Glc => UDP-Glc (M00549)
* UDP-GlcNAc biosynthesis, eukaryotes, Fru-6P => UDP-GlcNAc (M00892)
* CMP-Neu5Ac/Neu5Gc biosynthesis, animals, UDP-GlcNAc => CMP-Neu5Ac => CMP-Neu5Gc (M00955)
* GDP-L-Fuc biosynthesis, GDP-Man => GDP-L-Fuc (M01016)
* UDP-GlcNAc biosynthesis, GlcNAc => UDP-GlcNAc (M01003)
* GDP-Man biosynthesis, Man => GDP-Man (M01015)
* GDP-L-Fuc biosynthesis, L-Fuc => GDP-L-Fuc (M01001)
* GDP-Man biosynthesis, Fru-6P => GDP-Man (M01000)
